Alternate Carbon Metabolism in an organism or community that the file does not name
Subsystem of agita_genomic (mishakula-group/Dechloromonas_agitata_GSM), a genome-scale metabolic model of an organism or community that the file does not name. It holds 25 reactions and 25 genes.
The model file names no subsystems; reactions are grouped by the subsystem or pathway that their identifiers have in BiGG, VMH, KEGG or MetaCyc, so a group may be only a fragment of its pathway.

1. (2S,3R)-3-hydroxybutane-1,2,3-tricarboxylate pyruvate-lyase (succinate-forming) (MCITL2), EC 4.1.3.30
   Methylisocitrate-c0 ⇌ Pyruvate-c0 + Succinate-c0  (cytosol)
   Genes: NZ_KI912532_1_3467032_3468309
   KEGG R00409; MetaNetX MNXR101415

2. (R)-Methylmalonyl-CoA CoA-carbonylmutase (MMM2), EC 5.4.99.2
   L-methylmalonyl-CoA-c0 ⇌ Succinyl-CoA-c0  (cytosol)
   Genes: NZ_KI912532_1_1102916_1105012
   KEGG R00833; MetaNetX MNXR101661

3. alpha-D-Glucose 1-phosphate 1,6-phosphomutase (PGMT), EC 5.4.2.2, 2.7.5.1
   Glucose-1-phosphate-c0 ⇌ D-glucose-6-phosphate-c0  (cytosol)
   Genes: NZ_KI912532_1_3613398_3614762
   KEGG R08639; MetaNetX MNXR102548

4. D-arabinose-5-phosphate aldose-ketose-isomerase (A5PISO), EC 5.3.1.13
   D-Arabinose5-phosphate-c0 ⇌ D-Ribulose5-phosphate-c0  (cytosol)
   Genes: NZ_KI912532_1_1748497_1747538
   KEGG R01530; MetaNetX MNXR95132

5. D-mannose 6-phosphate 1,6-phosphomutase (MPPM), EC 5.4.2.8, 2.7.5.7
   D-mannose-6-phosphate-c0 ⇌ D-Mannose1-phosphate-c0  (cytosol)
   Genes: NZ_KI912532_1_3613398_3614762
   KEGG R01818; MetaNetX MNXR101729

6. L-Fuculose-1-phosphate lactaldehyde-lyase (FCLPA), EC 4.1.2.17
   L-Fuculose1-phosphate-c0 ⇌ Glycerone-phosphate-c0 + L-Lactaldehyde-c0  (cytosol)
   Genes: NZ_KI912532_1_1818303_1817686
   KEGG R02262; MetaNetX MNXR99470

7. sn-Glycerol-3-phosphate:NADP+ 2-oxidoreductase (G3PD2), EC 1.1.1.94
   Glycerol-3-phosphate-c0 + NADP-c0 ⇌ Glycerone-phosphate-c0 + H+-c0 + NADPH-c0  (cytosol)
   Genes: NZ_KI912532_1_1538115_1539095
   KEGG R00844; MetaNetX MNXR99877

8. Glycerone phosphate phosphohydrolase (ALKP), EC 3.1.3.2
   Glycerone-phosphate-c0 + H2O-c0 → Glycerone-c0 + Phosphate-c0  (cytosol)
   Genes: NZ_KI912532_1_2383182_2383916
   KEGG R01010; MetaNetX MNXR95764

9. glycerol:NAD+ 2-oxidoreductase (GLYCDx), EC 1.1.1.6
   Glycerol-c0 + NAD-c0 ⇌ Glycerone-c0 + H+-c0 + NADH-c0  (cytosol)
   Genes: NZ_KI912532_1_1578442_1579611
   KEGG R01034; MetaNetX MNXR100326

10. Glycerol:NAD+ oxidoreductase (ALCD19), EC 1.1.1.21, 1.1.1.139
   Glycerol-c0 + NAD-c0 ⇌ D-Glyceraldehyde-c0 + H+-c0 + NADH-c0  (cytosol)
   Genes: NZ_KI912532_1_1578478_1579611 or NZ_KI912532_1_2258826_2259962
   KEGG R01036; MetaNetX MNXR95709

11. ATP:ribose-1,5-bisphosphate phosphotransferase (R15BPK), EC 2.7.4.23
   ATP-c0 + Ribose 1,5-bisphosphate-c0 ⇌ ADP-c0 + H+-c0 + PRPP-c0  (cytosol)
   Genes: NZ_KI912532_1_893795_893274
   KEGG R06836; MetaNetX MNXR103407

12. (S)-3-hydroxyacyl-CoA:NAD+ oxidoreductase (HADPCOADH3), EC 1.1.1.35
   H+-c0 + NADH-c0 + 3-Oxoadipyl-CoA-c0 → (3S)-3-Hydroxyadipyl-CoA-c0 + NAD-c0  (cytosol)
   Genes: NZ_KI912532_1_2270363_2272231
   KEGG R06941; MetaNetX MNXR100555

13. (R)-Malate:NAD+ oxidoreductase (decarboxylating) (MALDDH), EC 1.1.1.83
   D-Malate-c0 + NAD-c0 → CO2-c0 + NADH-c0 + Pyruvate-c0  (cytosol)
   Genes: NZ_KI912532_1_2012455_2011382
   KEGG R00215; MetaNetX MNXR101339

14. Acetaldehyde:NAD+ oxidoreductase (ALDD2x), EC 1.2.1.5
   Acetaldehyde-c0 + H2O-c0 + NAD-c0 → Acetate-c0 + 2 H+-c0 + NADH-c0  (cytosol)
   Genes: NZ_KI912532_1_1338042_1336603 or NZ_KI912532_1_1972421_1970919
   KEGG R00710; MetaNetX MNXR95749

15. Acetoacetyl-CoA:acetate CoA-transferase (ACACCT), EC 2.8.3.1, 2.8.3.8
   Acetoacetyl-CoA-c0 + Acetate-c0 ⇌ Acetoacetate-c0 + Acetyl-CoA-c0  (cytosol)
   Genes: NZ_KI912532_1_441467_439833
   KEGG R01359; MetaNetX MNXR95193

16. (S)-lactaldehyde:NAD+ oxidoreductase (LCADi), EC 1.2.1.21
   H2O-c0 + L-Lactaldehyde-c0 + NAD-c0 → 2 H+-c0 + L-Lactate-c0 + NADH-c0  (cytosol)
   Genes: NZ_KI912532_1_1338042_1336603 or NZ_KI912532_1_1972421_1970919
   KEGG R01446; MetaNetX MNXR101018

17. Phenylacetaldehyde:NAD+ oxidoreductase (ALDD19xr), EC 1.2.1.5
   H2O-c0 + NAD-c0 + alpha-Tolualdehyde-c0 → H+-c0 + NADH-c0 + PACT-c0  (cytosol)
   Genes: NZ_KI912532_1_1338042_1336603 or NZ_KI912532_1_1972421_1970919
   KEGG R02536; MetaNetX MNXR95743

18. propanoyl-CoA:NADP+ 2-oxidoreductase (PCNO), EC 1.3.1.84
   NADPH-c0 + Acrylyl-CoA-c0 → NADP-c0 + Propionyl-CoA-c0  (cytosol)
   Genes: NZ_KI912532_1_1034650_1033676 or NZ_KI912532_1_3365485_3364511 or NZ_KI912532_1_489701_488727
   KEGG R00919; MetaNetX MNXR102415

19. Acetaldehyde:NADP+ oxidoreductase (ALDD2y), EC 1.2.1.4
   Acetaldehyde-c0 + H2O-c0 + NADP-c0 → Acetate-c0 + 2 H+-c0 + NADPH-c0  (cytosol)
   Genes: NZ_KI912532_1_1338042_1336594 or NZ_KI912532_1_1972421_1970919
   KEGG R00711; MetaNetX MNXR95750

20. D-Glycerate:NADP+ 2-oxidoreductase (GLYCOR_nadp), EC 1.1.1.81
   Glycerate-c0 + NADP-c0 → H+-c0 + Hydroxypyruvate-c0 + NADPH-c0  (cytosol)
   Genes: NZ_KI912532_1_240290_239343
   KEGG R01392; MetaNetX MNXR100336 Closed in the default model.

21. propanoyl-CoA:oxaloacetate C-propanoyltransferase (thioester-hydrolysing, 1-carboxyethyl-forming) (MCITS), EC 2.3.3.5, 4.1.3.31
   H2O-c0 + Oxaloacetate-c0 + Propionyl-CoA-c0 → 2-Methylcitrate-c0 + CoA-c0 + H+-c0  (cytosol)
   Genes: NZ_KI912532_1_2239483_2240769
   KEGG R00931; MetaNetX MNXR101417

22. 2-deoxy-D-ribose 1-phosphate 1,5-phosphomutase (PPM2), EC 5.4.2.7, 2.7.5.6
   deoxyribose-1-phosphate-c0 ⇌ deoxyribose-5-phosphate-c0  (cytosol)
   KEGG R02749; MetaNetX MNXR103116

23. Methylmalonyl-CoA epimerase (MME), EC 5.1.99.1
   L-methylmalonyl-CoA-c0 ⇌ D-methylmalonyl-CoA-c0  (cytosol)
   KEGG R02765; MetaNetX MNXR101657

24. (2S,3R)-3-Hydroxybutane-1,2,3-tricarboxylate hydro-lyase (MICITDr), EC 4.2.1.99
   Methylisocitrate-c0 ⇌ cis-2-Methylaconitate-c0 + H2O-c0  (cytosol)
   Genes: NZ_KI912532_1_2220418_2223012
   KEGG R04425; MetaNetX MNXR101580

25. Uridine ribohydrolase (URIH), EC 3.2.2.3
   H2O-c0 + Uridine-c0 ⇌ D-Ribose-c0 + Uracil-c0  (cytosol)
   Genes: NZ_KI912532_1_2619695_2621293 or NZ_KI912532_1_49887_51632
   KEGG R01080; MetaNetX MNXR105161

Genes: NZ_KI912532_1_2012455_2011382, NZ_KI912532_1_3467032_3468309, NZ_KI912532_1_1338042_1336603, NZ_KI912532_1_1972421_1970919, NZ_KI912532_1_1338042_1336594, NZ_KI912532_1_1102916_1105012, NZ_KI912532_1_1538115_1539095, NZ_KI912532_1_1034650_1033676, NZ_KI912532_1_3365485_3364511, NZ_KI912532_1_489701_488727, NZ_KI912532_1_2239483_2240769, NZ_KI912532_1_3613398_3614762, NZ_KI912532_1_2383182_2383916, NZ_KI912532_1_1578442_1579611, NZ_KI912532_1_1578478_1579611, NZ_KI912532_1_2258826_2259962, NZ_KI912532_1_2619695_2621293, NZ_KI912532_1_49887_51632, NZ_KI912532_1_441467_439833, NZ_KI912532_1_240290_239343, NZ_KI912532_1_1748497_1747538, NZ_KI912532_1_1818303_1817686, NZ_KI912532_1_2220418_2223012, NZ_KI912532_1_893795_893274, NZ_KI912532_1_2270363_2272231